AGORA 1.03 Bacteroides sp. 20_3: Lysine metabolism
Organism: Bacteroides sp. 20_3
9 reactions and 7 genes.

- LL-2,6-Diaminoheptanedioate + 2-Oxoglutarate ⇌ L-glutamate(1-) + Water + proton + 2,3,4,5-Tetrahydrodipicolinate in the cytosol. L,L-diaminopimelate aminotransferase, encoded by 469591.4.peg.1262.
- 2-Oxoglutarate + N-Succinyl-LL-2,6-diaminoheptanedioate ⇌ L-glutamate(1-) + N-Succinyl-2-L-amino-6-oxoheptanedioate in the cytosol. succinyldiaminopimelate transaminase (EC 2.6.1.17), encoded by 469591.4.peg.3492.
- 6-amino-2-oxohexanoic acid ⇌ 1-piperideine-2-carboxylate + Water in the cytosol. 6-Amino-2-oxohexanoate cyclation, no gene assigned.
- LL-2,6-Diaminoheptanedioate ⇌ meso-2,6-Diaminoheptanedioate in the cytosol. diaminopimelate epimerase (EC 5.1.1.7), encoded by 469591.4.peg.1263.
- meso-2,6-Diaminoheptanedioate + proton → carbon dioxide + L-lysinium(1+) in the cytosol. diaminopimelate decarboxylase (EC 4.1.1.20), encoded by 469591.4.peg.3893.
- L-lysinium(1+) ⇌ (3S)-3,6-Diaminohexanoate in the cytosol. Lysine 2,3-aminomutase (EC 5.4.3.2), encoded by 469591.4.peg.3181.
- L-Aspartate 4-semialdehyde + pyruvate → 2,3-Dihydrodipicolinate + 2 Water + proton in the cytosol. dihydrodipicolinate synthase, encoded by 469591.4.peg.2991.
- 2,3-Dihydrodipicolinate + proton + Nicotinamide adenine dinucleotide phosphate - reduced → Nicotinamide adenine dinucleotide phosphate + 2,3,4,5-Tetrahydrodipicolinate in the cytosol. dihydrodipicolinate reductase (NADPH) (EC 1.3.1.26), encoded by 469591.4.peg.1044.
- L-2-Amino-6-oxopimelate → Water + proton + 2,3,4,5-Tetrahydrodipicolinate in the cytosol. L-2-Amino-6-oxopimelate conversion to 2,3,4,5-Tetrahydrodipicolinate (spontaneous), no gene assigned.